Cardiolipin Biosynthesis CL(15:0/a-15:0/16:0/19:0) (SMP0222322)

Organism: Homo sapiens
Category: Metabolite Pathway / Metabolic

Description
Cardiolipin (CL) is an important component of the inner mitochondrial membrane where it constitutes about 20% of the total lipid composition. It is essential for the optimal function of numerous enzymes that are involved in mitochondrial energy metabolism (Wikipedia). Cardiolipin biosynthesis occurs mainly in the mitochondria, but there also exists an alternative synthesis route for CDP-diacylglycerol that takes place in the endoplasmic reticulum. This second route may supplement this pathway. All membrane-localized enzymes are coloured dark green in the image. First, dihydroxyacetone phosphate (or glycerone phosphate) from glycolysis is used by the cytosolic enzyme glycerol-3-phosphate dehydrogenase [NAD(+)] to synthesize sn-glycerol 3-phosphate. Second, the mitochondrial outer membrane enzyme glycerol-3-phosphate acyltransferase esterifies an acyl-group to the sn-1 position of sn-glycerol 3-phosphate to form 1-acyl-sn-glycerol 3-phosphate (lysophosphatidic acid or LPA). Third, the enzyme 1-acyl-sn-glycerol-3-phosphate acyltransferase converts LPA into phosphatidic acid (PA or 1,2-diacyl-sn-glycerol 3-phosphate) by esterifying an acyl-group to the sn-2 position of the glycerol backbone. PA is then transferred to the inner mitochondrial membrane to continue cardiolipin synthesis. Fourth, magnesium-dependent phosphatidate cytidylyltransferase catalyzes the conversion of PA into CDP-diacylglycerol. Fifth, CDP-diacylglycerol--glycerol-3-phosphate 3-phosphatidyltransferase synthesizes phosphatidylglycerophosphate (PGP). Sixth, phosphatidylglycerophosphatase and protein-tyrosine phosphatase dephosphorylates PGP to form phosphatidylglycerol (PG). Last, cardiolipin synthase catalyzes the synthesis of cardiolipin by transferring a phosphatidyl group from a second CDP-diacylglycerol to PG. It requires a divalent metal cation cofactor.

Reactions among these elements
1. Dihydroxyacetone phosphate + NADH => Glycerol 3-phosphate + NAD; catalyst: Glycerol-3-phosphate dehydrogenase [NAD(+)], cytoplasmic (GPD1)
2. CDP-DG(15:0/15:0) + Glycerol 3-phosphate => PGP(15:0/15:0) + Cytidine monophosphate; catalyst: CDP-diacylglycerol--glycerol-3-phosphate 3-phosphatidyltransferase, mitochondrial

Proteins
Glycerol-3-phosphate dehydrogenase [NAD(+)], cytoplasmic (GPD1, P21695); 1-Acyl-sn-glycerol-3-phosphate acyltransferase epsilon (AGPAT5, Q9NUQ2); Phosphatidate cytidylyltransferase 2 (CDS2, O95674); CDP-diacylglycerol--glycerol-3-phosphate 3-phosphatidyltransferase, mitochondrial (PGS1, Q32NB8); Phosphatidylglycerophosphatase and protein-tyrosine phosphatase 1 (PTPMT1, Q8WUK0); Cardiolipin synthase (CRLS1, Q9UJA2); Glycerol-3-phosphate acyltransferase

Genes in the diagram
GPAM

Metabolites
CDP-DG(15:0/15:0); Coenzyme A; Cytidine monophosphate; Cytidine triphosphate; Dihydroxyacetone phosphate; Glycerol 3-phosphate; Hydrogen Ion; LysoPA(15:0/0:0); NAD; NADH; Oleoyl-CoA; PA(15:0/15:0); PG(16:0/16:0); PGP(15:0/15:0); Phosphate; Pyrophosphate; Tetradecanoyl-CoA ; Water

References
PMID 16678169, PMID 21173190, PMID 22409430, PMID 16460752, PMID 24549054, PMID 7772607, PMID 14702039, PMID 17974005